Cardiolipin Biosynthesis CL(18:2(9Z,12Z)/22:6(4Z,7Z,10Z,13Z,16Z,19Z)/22:5(4Z,7Z,10Z,13Z,16Z)/20:2(11Z,14Z)) (SMP0296925, PW302568)

Organism: Mus musculus
Category: Metabolite Pathway / Metabolic
Propagated by homology from PW220525

Summary
Cardiolipin (CL) is an important component of the inner mitochondrial membrane where it constitutes about 20% of the total lipid composition. It is essential for the optimal function of numerous enzymes that are involved in mitochondrial energy metabolism (Wikipedia). Cardiolipin biosynthesis occurs mainly in the mitochondria, but there also exists an alternative synthesis route for CDP-diacylglycerol that takes place in the endoplasmic reticulum. This second route may supplement this pathway. All membrane-localized enzymes are coloured dark green in the image. First, dihydroxyacetone phosphate (or glycerone phosphate) from glycolysis is used by the cytosolic enzyme glycerol-3-phosphate dehydrogenase [NAD(+)] to synthesize sn-glycerol 3-phosphate. Second, the mitochondrial outer membrane enzyme glycerol-3-phosphate acyltransferase esterifies an acyl-group to the sn-1 position of sn-glycerol 3-phosphate to form 1-acyl-sn-glycerol 3-phosphate (lysophosphatidic acid or LPA). Third, the enzyme 1-acyl-sn-glycerol-3-phosphate acyltransferase converts LPA into phosphatidic acid (PA or 1,2-diacyl-sn-glycerol 3-phosphate) by esterifying an acyl-group to the sn-2 position of the glycerol backbone. PA is then transferred to the inner mitochondrial membrane to continue cardiolipin synthesis. Fourth, magnesium-dependent phosphatidate cytidylyltransferase catalyzes the conversion of PA into CDP-diacylglycerol. Fifth, CDP-diacylglycerol--glycerol-3-phosphate 3-phosphatidyltransferase synthesizes phosphatidylglycerophosphate (PGP). Sixth, phosphatidylglycerophosphatase and protein-tyrosine phosphatase dephosphorylates PGP to form phosphatidylglycerol (PG). Last, cardiolipin synthase catalyzes the synthesis of cardiolipin by transferring a phosphatidyl group from a second CDP-diacylglycerol to PG. It requires a divalent metal cation cofactor.

Reactions among these elements
1. Dihydroxyacetone phosphate + NADH => Glycerol 3-phosphate + NAD; catalyst: Glycerol-3-phosphate dehydrogenase [NAD(+)], cytoplasmic (Gpd1)
2. Linoleoyl-CoA + Glycerol 3-phosphate => Coenzyme A + LysoPA(18:2(9Z,12Z)/0:0); catalyst: Glycerol-3-phosphate acyltransferase (Gpam), glycerol-3-phosphate acyltransferase
3. LysoPA(18:2(9Z,12Z)/0:0) + Docosahexaenoyl-CoA => PA(18:2(9Z,12Z)/22:6(4Z,7Z,10Z,13Z,16Z,19Z)) + Coenzyme A; catalyst: 1-Acyl-sn-glycerol-3-phosphate acyltransferase epsilon (Agpat5)
4. Cytidine triphosphate + PA(18:2(9Z,12Z)/22:6(4Z,7Z,10Z,13Z,16Z,19Z)) => Pyrophosphate + CDP-DG(18:2(9Z,12Z)/22:6(4Z,7Z,10Z,13Z,16Z,19Z)); catalyst: Phosphatidate cytidylyltransferase 2 (Cds2)
5. CDP-DG(18:2(9Z,12Z)/22:6(4Z,7Z,10Z,13Z,16Z,19Z)) + Glycerol 3-phosphate => PGP(18:2(9Z,12Z)/22:6(4Z,7Z,10Z,13Z,16Z,19Z)) + Cytidine monophosphate; catalyst: CDP-diacylglycerol--glycerol-3-phosphate 3-phosphatidyltransferase, mitochondrial (Pgs1)

Proteins
Glycerol-3-phosphate dehydrogenase [NAD(+)], cytoplasmic (Gpd1, P13707); Glycerol-3-phosphate dehydrogenase [NAD(+)], cytoplasmic (Gpd1, Q5DTS5); 1-Acyl-sn-glycerol-3-phosphate acyltransferase epsilon (Agpat5, Q9D1E8); 1-acyl-sn-glycerol-3-phosphate acyltransferase epsilon (Agpat5, Q8CGN6); Phosphatidate cytidylyltransferase 2 (Cds2, Q99L43); Phosphatidate cytidylyltransferase 2 (Cds2, Q6NSU1); CDP-diacylglycerol--glycerol-3-phosphate 3-phosphatidyltransferase, mitochondrial (Pgs1, Q8BHF7); CDP-diacylglycerol--glycerol-3-phosphate 3-phosphatidyltransferase, mitochondrial (Pgs1, Q8R4R7); Phosphatidylglycerophosphatase and protein-tyrosine phosphatase 1 (Ptpmt1, Q66GT5); Phosphatidylglycerophosphatase and protein-tyrosine phosphatase 1 (Ptpmt1, Q9D622); Glycerol-3-phosphate acyltransferase; Cardiolipin synthase

Genes in the diagram
Gpam, Crls1

Metabolites
CDP-DG(18:2(9Z,12Z)/22:6(4Z,7Z,10Z,13Z,16Z,19Z)); Coenzyme A; Cytidine monophosphate; Cytidine triphosphate; Dihydroxyacetone phosphate; Docosahexaenoyl-CoA; Glycerol 3-phosphate; Hydrogen Ion; Linoleoyl-CoA; LysoPA(18:2(9Z,12Z)/0:0); NAD; NADH; PA(18:2(9Z,12Z)/22:6(4Z,7Z,10Z,13Z,16Z,19Z)); PG(16:0/16:0); PGP(18:2(9Z,12Z)/22:6(4Z,7Z,10Z,13Z,16Z,19Z)); Phosphate; Pyrophosphate; Water

References
PMID 3027100, PMID 3755721, PMID 3015943, PMID 1721057, PMID 16682971, PMID 16141072